adipate biosynthesis in an organism or community that the file does not name
Subsystem of Fischerella-sp-NIES-3754 (paromita98/RECONSTRUCTION-OF-GENOME-SCALE-METABOLIC-MODEL), a genome-scale metabolic model of an organism or community that the file does not name. It holds 44 reactions.

- ATP + CoA + Succinate <=> Phosphate + ADP + Succinyl-CoA in the cytosol. Succinate:CoA ligase (ADP-forming) (EC 6.2.1.5), no gene assigned.
- CoA + 3-Oxoadipyl-CoA => Acetyl-CoA + Succinyl-CoA in the cytosol. Succinyl-CoA:acetyl-CoA C-acyltransferase (EC 2.3.1.9, 2.3.1.16), no gene assigned.
- NAD + (S)-3-Hydroxybutyryl-CoA <=> H+ + NADH + Acetoacetyl-CoA in the cytosol. (S)-3-Hydroxybutanoyl-CoA:NAD+ oxidoreductase (EC 1.1.1.35), no gene assigned.
- H+ + ATP + CoA + Itaconate <=> Phosphate + ADP + Itaconyl-CoA in the cytosol. Itaconate:CoA ligase (ADP-forming) (EC 6.2.1.5), no gene assigned.
- 3-Hydroxypropanoyl-CoA <=> H2O + Acrylyl-CoA in the cytosol. 3-Hydroxypropionyl-CoA hydro-lyase (EC 4.2.1.116), no gene assigned.
- 3-Hydroxyisovaleryl-CoA <=> H2O + H+ + Dimethylacryloyl-CoA in the cytosol. 3-Hydroxyisopentyl-CoA hydro-lyase (EC 4.2.1.17), no gene assigned.
- (S)-3-Hydroxydodecanoyl-CoA <=> H2O + (2E)-Dodecenoyl-CoA in the cytosol. (S)-3-Hydroxydodecanoyl-CoA hydro-lyase (EC 4.2.1.74), no gene assigned.
- 2-methyl-3-hydroxy-butyryl-CoA <=> H2O + Tiglyl-CoA in the cytosol. (2S,3S)-3-Hydroxy-2-methylbutanoyl-CoA hydro-liase (EC 4.2.1.17), no gene assigned.
- H2O + H+ + Tiglyl-CoA <=> 3-Hydroxy-2-methyl-butyryl-CoA in the cytosol. Enoyl-CoA-hydratase-1 (EC 4.2.1.17), no gene assigned.
- H2O + Methacrylyl-CoA <=> (S)-3-Hydroxyisobutyryl-CoA in the cytosol. (S)-3-Hydroxyisobutyryl-CoA hydro-lyase (EC 4.2.1.17), no gene assigned.
- NAD + (S)-3-Hydroxyhexadecanoyl-CoA <=> H+ + NADH + 3-Oxopalmitoyl-CoA in the cytosol. (S)-3-Hydroxyhexadecanoyl-CoA:NAD+ oxidoreductase (EC 1.1.1.35), no gene assigned.
- (S)-3-Hydroxyhexadecanoyl-CoA <=> H2O + (2E)-Hexadecenoyl-CoA in the cytosol. (S)-3-Hydroxyhexadecanoyl-CoA hydro-lyase (EC 4.2.1.74), no gene assigned.
- NAD + (S)-3-Hydroxydodecanoyl-CoA <=> H+ + NADH + 3-Oxododecanoyl-CoA in the cytosol. (S)-3-Hydroxydodecanoyl-CoA:NAD+ oxidoreductase (EC 1.1.1.35), no gene assigned.
- NAD + (S)-Hydroxydecanoyl-CoA <=> H+ + NADH + 3-Oxodecanoyl-CoA in the cytosol. (S)-Hydroxydecanoyl-CoA:NAD+ oxidoreductase (EC 1.1.1.35), no gene assigned.
- (S)-Hydroxydecanoyl-CoA <=> H2O + (2E)-Decenoyl-CoA in the cytosol. (S)-Hydroxydecanoyl-CoA hydro-lyase (EC 4.2.1.74), no gene assigned.
- NAD + (S)-Hydroxyoctanoyl-CoA <=> H+ + NADH + 3-Oxooctanoyl-CoA in the cytosol. (S)-Hydroxyoctanoyl-CoA:NAD+ oxidoreductase (EC 1.1.1.35), no gene assigned.
- (S)-Hydroxyoctanoyl-CoA <=> H2O + (2E)-Octenoyl-CoA in the cytosol. (S)-Hydroxyoctanoyl-CoA hydro-lyase (EC 4.2.1.74), no gene assigned.
- NAD + (S)-Hydroxyhexanoyl-CoA <=> H+ + NADH + 3-Oxohexanoyl-CoA in the cytosol. (S)-Hydroxyhexanoyl-CoA:NAD+ oxidoreductase (EC 1.1.1.35), no gene assigned.
- (S)-Hydroxyhexanoyl-CoA <=> H2O + (2E)-Hexenoyl-CoA in the cytosol. (S)-Hydroxyhexanoyl-CoA hydro-lyase (EC 4.2.1.74), no gene assigned.
- NAD + 3alpha,7alpha,24-Trihydroxy-5beta-cholestanoyl-CoA <=> H+ + NADH + 3alpha,7alpha-Dihydroxy-5beta-24-oxocholestanoyl-CoA in the cytosol. 3alpha,7alpha,24-trihydroxy-5beta-cholestanoyl-CoA:NAD+ oxidoreductase (EC 1.1.1.35), no gene assigned.
- NAD + 3alpha,7alpha,12alpha,24-Tetrahydroxy-5beta-cholestanoyl-CoA <=> H+ + NADH + 3alpha,7alpha,12alpha-Trihydroxy-5beta-24-oxocholestanoyl-CoA in the cytosol. 3alpha,7alpha,12alpha,24-tetrahydroxy-5beta-cholestanoyl-CoA:NAD+ oxidoreductase (EC 1.1.1.35), no gene assigned.
- NAD + (24R,25R)-3alpha,7alpha,12alpha,24-Tetrahydroxy-5beta-cholestan-26- oyl-CoA <=> H+ + NADH + 3alpha,7alpha,12alpha-Trihydroxy-5beta-24-oxocholestanoyl-CoA in the cytosol. 3alpha,7alpha,12alpha,24-tetrahydroxy-5beta-cholestanoyl-CoA:NAD+ oxidoreductase (EC 1.1.1.35), no gene assigned.
- NAD + (Hydroxymethylphenyl)succinyl-CoA <=> H+ + NADH + Benzoylsuccinyl-CoA in the cytosol. (3S)-3-Hydroxyacyl-CoA:NAD+ oxidoreductase (EC 1.1.1.35), no gene assigned.
- H2O + cis-2-Methyl-5-isopropylhexa-2,5-dienoyl-CoA <=> 3-Hydroxy-2,6-dimethyl-5-methylene-heptanoyl-CoA in the cytosol. cis-2-Methyl-5-isopropylhexa-2,5-dienoyl-CoA hydro-lyase (EC 4.2.1.17), no gene assigned.
- H2O + trans-2-Methyl-5-isopropylhexa-2,5-dienoyl-CoA <=> 3-Hydroxy-2,6-dimethyl-5-methylene-heptanoyl-CoA in the cytosol. trans-2-Methyl-5-isopropylhexa-2,5-dienoyl-CoA hydro-lyase (EC 4.2.1.17), no gene assigned.
- H+ + NADH + 3-Oxoadipyl-CoA => NAD + (3S)-3-Hydroxyadipyl-CoA in the cytosol. (S)-3-hydroxyacyl-CoA:NAD+ oxidoreductase (EC 1.1.1.35), no gene assigned.
- H2O + 5-Carboxy-2-pentenoyl-CoA <=> H+ + (3S)-3-Hydroxyadipyl-CoA in the cytosol. (3S)-3-hydroxyacyl-CoA hydro-lyase (EC 4.2.1.17), no gene assigned.
- NAD + (S)-3-Hydroxyacyl-CoA <=> H+ + NADH + 3-Oxoacyl-CoA in the cytosol. (3S)-3-Hydroxyacyl-CoA:NAD+ oxidoreductase (EC 1.1.1.35), no gene assigned.
- (S)-3-Hydroxyacyl-CoA <=> H2O + trans-2-Enoyl-CoA in the cytosol. (3S)-3-Hydroxyacyl-CoA hydro-lyase (EC 4.2.1.74), no gene assigned.
- (R)-3-Hydroxyacyl-CoA <=> H2O + cis-2,3-Dehydroacyl-CoA in the cytosol. (3R)-3-Hydroxyacyl-CoA hydro-lyase (EC 4.2.1.17), no gene assigned.
- H+ + NADH + 3-Oxotetradecanoyl-CoA => NAD + (S)-3-Hydroxytetradecanoyl-CoA in the cytosol. (S)-3-Hydroxytetradecanoyl-CoA:NAD+ oxidoreductase (EC 1.1.1.35), no gene assigned.
- (S)-3-Hydroxytetradecanoyl-CoA <=> H2O + (2E)-Tetradecenoyl-CoA in the cytosol. (S)-3-Hydroxytetradecanoyl-CoA hydro-lyase (EC 4.2.1.74), no gene assigned.
- 3-Hydroxy-OPC8-CoA <=> H2O + trans-2-Enoyl-OPC8-CoA in the cytosol. rxn07679 (EC 4.2.1.74), no gene assigned.
- NAD + 3-Hydroxy-OPC8-CoA <=> H+ + NADH + 3-Oxo-OPC8-CoA in the cytosol. rxn07680 (EC 1.1.1.35), no gene assigned.
- 3-Hydroxy-OPC6-CoA <=> H2O + trans-2-Enoyl-OPC6-CoA in the cytosol. rxn07683 (EC 4.2.1.74), no gene assigned.
- NAD + 3-Hydroxy-OPC6-CoA <=> H+ + NADH + 3-Oxo-OPC6-CoA in the cytosol. rxn07684 (EC 1.1.1.35), no gene assigned.
- 3-Hydroxy-OPC4-CoA <=> H2O + trans-2-Enoyl-OPC4-CoA in the cytosol. rxn07687 (EC 4.2.1.74), no gene assigned.
- NAD + 3-Hydroxy-OPC4-CoA <=> H+ + NADH + 3-Oxo-OPC4-CoA in the cytosol. rxn07688 (EC 1.1.1.35), no gene assigned.
- H2O + (2E)-5-Methylhexa-2,4-dienoyl-CoA <=> 3-Hydroxy-5-methylhex-4-enoyl-CoA in the cytosol. 3-hydroxy-5-methylhex-4-enoyl-CoA hydro-lyase (EC 4.2.1.17), no gene assigned.
- NAD + 3-Hydroxy-5-methylhex-4-enoyl-CoA <=> H+ + NADH + 5-Methyl-3-oxo-4-hexenoyl-CoA in the cytosol. 3-hydroxy-5-methylhex-4-enoyl-CoA:NAD+ oxidoreductase (EC 1.1.1.35), no gene assigned.
- (S)-3-Hydroxyoctadecanoyl-CoA <=> H2O + (2E)-Octadecenoyl-CoA in the cytosol. 3-hydroxyacyl-CoA dehydratase (3-hydroxyoctadecanoyl-CoA) (EC 4.2.1.17), no gene assigned.
- NAD + (S)-3-Hydroxyoctadecanoyl-CoA => H+ + NADH + 3-Oxostearoyl-CoA in the cytosol. 3-hydroxyacyl-CoA dehydrogenase (3-oxooctadecanoyl-CoA) (EC 1.1.1.35), no gene assigned.
- H2O + H+ + Methacrylyl-CoA <=> 3-Hydroxyisobutyryl-CoA in the cytosol. Enoyl-CoA hydratase (EC 4.2.1.17), no gene assigned.
- NAD + (2R)-3-hydroxy-2-methylpropanoate <=> H+ + NADH + (2S)-2-methyl-3-oxopropanoate in the cytosol. 3-Hydroxy-2-methylpropanoate:NAD+ oxidoreductase (EC 1.1.1.35), no gene assigned.